De Novo Triacylglycerol Biosynthesis TG(i-24:0/21:0/a-25:0) (SMP0042757, PW043661)

Organism: Homo sapiens
Category: Metabolite Pathway / Metabolic

Summary
A triglyceride (TG, triacylglycerol, TAG, or triacylglyceride) is an ester derived from glycerol and three fatty acids. Triglycerides are the main constituents of body fat in humans and other animals, as well as vegetable fat. They are also present in the blood to enable the bidirectional transference of adipose fat and blood glucose from the liver, and are a major component of human skin oils. (Wikipedia) De novo biosynthesis of triglycerides is also known as the phosphatidic acid pathway, and it is mainly associated with the liver and adipose tissue. All membrane-localized enzymes are coloured dark green in the image. First, dihydroxyacetone phosphate (or glycerone phosphate) from glycolysis is used by the cytosolic enzyme glycerol-3-phosphate dehydrogenase [NAD(+)] to synthesize sn-glycerol 3-phosphate. Second, the mitochondrial outer membrane enzyme glycerol-3-phosphate acyltransferase esterifies an acyl-group to the sn-1 position of sn-glycerol 3-phosphate to form 1-acyl-sn-glycerol 3-phosphate (lysophosphatidic acid or LPA). The next three steps are localized to the endoplasmic reticulum membrane. The enzyme 1-acyl-sn-glycerol-3-phosphate acyltransferase converts LPA into phosphatidic acid (1,2-diacyl-sn-glycerol 3-phosphate) by esterifying an acyl-group to the sn-2 position of the glycerol backbone. Next, magnesium-dependent phosphatidate phosphatase catalyzes the conversion of phosphatidic acid into diacylglycerol. Last, the enzyme diacylglycerol O-acyltransferase synthesizes triacylglycerol from diacylglycerol and a fatty acyl-CoA.

Proteins
Glycerol-3-phosphate acyltransferase 1, mitochondrial (GPAM, Q9HCL2); Glycerol-3-phosphate dehydrogenase [NAD(+)], cytoplasmic (GPD1, P21695); 1-acyl-sn-glycerol-3-phosphate acyltransferase alpha (AGPAT1, Q99943); Diacylglycerol O-acyltransferase 1 (DGAT1, O75907); Phosphatidate phosphatase LPIN1 (LPIN1, Q14693)

Metabolites
Anteisopentacosanoyl-CoA; Coenzyme A; DG(i-24:0/21:0/0:0); Dihydroxyacetone phosphate; Glycerol 3-phosphate; Heneicosanoyl-CoA; Hydrogen Ion; Isotetracosanoyl-CoA; LPA(i-24:0/0:0); NAD; NADH; PA(i-24:0/21:0); Phosphate; TG(i-24:0/21:0/a-25:0); Water

Steps
1. NADH + Dihydroxyacetone phosphate + Hydrogen Ion => NAD + Glycerol 3-phosphate; catalyst: Glycerol-3-phosphate dehydrogenase [NAD(+)], cytoplasmic (GPD1)
2. Isotetracosanoyl-CoA + Glycerol 3-phosphate => Coenzyme A + LPA(i-24:0/0:0); catalyst: Glycerol-3-phosphate acyltransferase 1, mitochondrial (GPAM)
3. Heneicosanoyl-CoA + LPA(i-24:0/0:0) => Coenzyme A + PA(i-24:0/21:0); catalyst: 1-acyl-sn-glycerol-3-phosphate acyltransferase alpha (AGPAT1)
4. Water + PA(i-24:0/21:0) => DG(i-24:0/21:0/0:0) + Phosphate; catalyst: Phosphatidate phosphatase LPIN1 (LPIN1)
5. DG(i-24:0/21:0/0:0) + Anteisopentacosanoyl-CoA => Coenzyme A + TG(i-24:0/21:0/a-25:0); catalyst: Diacylglycerol O-acyltransferase 1 (DGAT1)

Linked pathways
Glycolysis via Dihydroxyacetone phosphate

References
PMID 18238778, PMID 21873652, PMID 16214399, PMID 8944226, PMID 24549054, PMID 7772607, PMID 14702039, PMID 17974005